Organism: Rattus norvegicus
Category: Metabolic

## Reactions
1. NADH + Dihydroxyacetone phosphate + Hydrogen Ion => NAD + Glycerol 3-phosphate; catalysed by Glycerol-3-phosphate dehydrogenase [NAD(+)], cytoplasmic (Gpd1l)
2. Pentadecanoyl-CoA + Glycerol 3-phosphate => Coenzyme A + LPA(15:0/0:0); catalysed by Glycerol-3-phosphate acyltransferase 2, mitochondrial (Gpat2)
3. Transport: LPA(15:0/0:0) [Mitochondrial Outer Membrane] => LPA(15:0/0:0) [Endoplasmic Reticulum Membrane]
4. LPA(15:0/0:0) + Adrenoyl-CoA => Coenzyme A + PA(15:0/22:4(7Z,10Z,13Z,16Z)); catalysed by 1-acylglycerol-3-phosphate O-acyltransferase 1
5. PA(15:0/22:4(7Z,10Z,13Z,16Z)) + Water => DG(15:0/22:4(7Z,10Z,13Z,16Z)/0:0) + Phosphate; catalysed by Lipin 2
6. Tetracosanoyl-CoA + DG(15:0/22:4(7Z,10Z,13Z,16Z)/0:0) => Coenzyme A + TG(15:0/22:4(7Z,10Z,13Z,16Z)/24:0); catalysed by Diacylglycerol O-acyltransferase (Dgat1)

## Linked pathways
Glycolysis via Dihydroxyacetone phosphate

## Proteins
Glycerol-3-phosphate dehydrogenase [NAD(+)] (Gpd1l, D3ZAP9); Glycerol-3-phosphate acyltransferase 2, mitochondrial (Gpat2, D3ZI76); 1-acylglycerol-3-phosphate O-acyltransferase 1; Lipin 2; Diacylglycerol O-acyltransferase 1 (Dgat1, Q9ERM3)

## Metabolites
Adrenoyl-CoA; Coenzyme A; DG(15:0/22:4(7Z,10Z,13Z,16Z)/0:0); Dihydroxyacetone phosphate; Glycerol 3-phosphate; Hydrogen Ion; LPA(15:0/0:0); NAD; NADH; PA(15:0/22:4(7Z,10Z,13Z,16Z)); Pentadecanoyl-CoA; Phosphate; TG(15:0/22:4(7Z,10Z,13Z,16Z)/24:0); Tetracosanoyl-CoA; Water

## Summary
A triglyceride (TG, triacylglycerol, TAG, or triacylglyceride) is an ester derived from glycerol and three fatty acids. Triglycerides are the main constituents of body fat in humans and other animals, as well as vegetable fat. They are also present in the blood to enable the bidirectional transference of adipose fat and blood glucose from the liver, and are a major component of human skin oils (Wikipedia). De novo biosynthesis of triglycerides is also known as the phosphatidic acid pathway, and it is mainly associated with the liver and adipose tissue. All membrane-localized enzymes are coloured dark green in the image. First, dihydroxyacetone phosphate (or glycerone phosphate) from glycolysis is used by the cytosolic enzyme glycerol-3-phosphate dehydrogenase [NAD(+)] to synthesize sn-glycerol 3-phosphate. Second, the mitochondrial outer membrane enzyme glycerol-3-phosphate acyltransferase esterifies an acyl-group to the sn-1 position of sn-glycerol 3-phosphate to form 1-acyl-sn-glycerol 3-phosphate (lysophosphatidic acid or LPA). The next three steps are localized to the endoplasmic reticulum membrane. The enzyme 1-acyl-sn-glycerol-3-phosphate acyltransferase converts LPA into phosphatidic acid (1,2-diacyl-sn-glycerol 3-phosphate) by esterifying an acyl-group to the sn-2 position of the glycerol backbone. Next, magnesium-dependent phosphatidate phosphatase catalyzes the conversion of phosphatidic acid into diacylglycerol. Last, the enzyme diacylglycerol O-acyltransferase synthesizes triacylglycerol from diacylglycerol and a fatty acyl-CoA.

Pathway: De Novo Triacylglycerol Biosynthesis TG(15:0/22:4(7Z,10Z,13Z,16Z)/24:0) (SMP0089117, PW090136)